S50_minglc_871_04-11-2021 (andreas-wagner-uzh/community-assembly-2022): Reactions with no subsystem (part 1 of 3)
Organism: an organism or community that the file does not name
714 reactions.

reaction | equation | compartment | EC | gene rule | PMID
ijo1366_ECOLI_1233_NTD8pp | H2O + dGMP → Phosphate + Deoxyguanosine | periplasm | - | - | -
ijo1366_ECOLI_1177_FEROpp | O2 + 4 Fe2+ + 4 H+ → 2 H2O + 4 fe3 | periplasm | - | - | -
ijo1366_ECOLI_1274_PEAMNOpp | H2O + O2 + peamn → h2o2 + pacald + nh4 | periplasm | - | - | -
ijo1366_ECOLI_1251_GLUNpp | H2O + gln-L → glu-L + nh4 | periplasm | - | - | -
ijo1366_ECOLI_1232_NTD3pp | H2O + dcmp → Phosphate + dcyt | periplasm | - | - | -
ijo1366_ECOLI_1308_PLIPA1E180pp | H2O + pe180 → 2agpe180 + H+ + ocdca | periplasm | - | - | -
ijo1366_ECOLI_1252_G2PPpp | H2O + glyc2p → Phosphate + glyc | periplasm | - | - | -
ijo1366_ECOLI_1169_CLPNS140pp | 2 pg140 ⇌ glyc + clpn140 | periplasm | - | - | -
ijo1366_ECOLI_1170_CLPNS141pp | 2 pg141 ⇌ glyc + clpn141 | periplasm | - | - | -
ijo1366_ECOLI_1173_CLPNS180pp | 2 pg180 ⇌ glyc + clpn180 | periplasm | - | - | -
ijo1366_ECOLI_1168_CLPNS120pp | 2 pg120 ⇌ glyc + clpn120 | periplasm | - | - | -
ijo1366_ECOLI_1174_CLPNS181pp | 2 pg181 ⇌ glyc + clpn181 | periplasm | - | - | -
ijo1366_ECOLI_1172_CLPNS161pp | 2 pg161 ⇌ glyc + clpn161 | periplasm | - | - | -
ijo1366_ECOLI_1171_CLPNS160pp | 2 pg160 ⇌ glyc + clpn160 | periplasm | - | - | -
ijo1366_ECOLI_1222_CLPNH160pp | H2O + clpn160 → H+ + pa160 + pg160 | periplasm | - | - | -
ijo1366_ECOLI_1285_PAPA160pp | H2O + pa160 → 12dgr160 + Phosphate | periplasm | - | - | -
ijo1366_ECOLI_1286_PLIPA2A160pp | H2O + pa160 → 1hdecg3p + H+ + hdca | periplasm | - | - | -
ijo1366_ECOLI_1196_LPLIPAL1A160pp | 1hdecg3p + H2O → H+ + glyc3p + hdca | periplasm | - | - | -
ijo1366_ECOLI_1287_PLIPA1A160pp | H2O + pa160 → 2hdecg3p + hdca | periplasm | - | - | -
ijo1366_ECOLI_1317_PLIPA2G160pp | H2O + pg160 → 1agpg160 + H+ + hdca | periplasm | - | - | -
ijo1366_ECOLI_1190_LPLIPAL1G160pp | 1agpg160 + H2O → H+ + hdca + g3pg | periplasm | - | - | -
ijo1366_ECOLI_1245_GPDDA4pp | H2O + g3pg → H+ + glyc3p + glyc | periplasm | - | - | -
ijo1366_ECOLI_1318_PLIPA1G160pp | H2O + pg160 → 2agpg160 + H+ + hdca | periplasm | - | - | -
ijo1366_BIOMASS_Ec_iJO1366_WT_53p95M: E. coli biomass objective function (iJO1366) - WT - with 53.95 GAM estimate | 0.000223 2-Demethylmenaquinol 8 [cytosol] + 2.5e-05 [2Fe-2S] iron-sulfur cluster [cytosol] + 0.000248 [4Fe-4S] iron-sulfur cluster [cytosol] + 48.7529 H2O [cytosol] + 54.12 ATP [cytosol] + 0.001787 NAD [cytosol] + 4.5e-05 NADH [cytosol] + 0.000335 NADPH [cytosol] + 0.000112 NADP [cytosol] + 0.000168 CoA [cytosol] + 0.000223 FAD [cytosol] + 0.000223 Pyridoxal phosphate [cytosol] + 0.000223 S-Adenosyl-L-methionine [cytosol] + 0.006388 Fe2+ [cytosol] + 0.000279 Acetyl-CoA [cytosol] + 0.255712 L-Glutamate [cytosol] + 0.000223 Heme [cytosol] + 0.000658 Manganese [cytosol] + 0.595297 Glycine [cytosol] + 0.000324 Zn2+ [cytosol] + 0.499149 L-Alanine [cytosol] + 0.209121 GTP [cytosol] + 0.333448 L-Lysine [cytosol] + 0.234232 L-Aspartate [cytosol] + 0.000223 GSH [cytosol] + 0.004126 Sulfate [cytosol] + 0.28742 L-Arginine [cytosol] + 0.129799 CTP [cytosol] + 0.255712 L-Glutamine [cytosol] + 0.209684 L-Serine [cytosol] + 0.000223 TPP [cytosol] + 0.149336 L-Methionine [cytosol] + 0.140101 UTP [cytosol] + 0.004952 Ca2+ [cytosol] + 0.055234 L-Tryptophan [cytosol] + 0.180021 L-Phenylalanine [cytosol] + 0.133993 L-Tyrosine [cytosol] + 3.1e-05 Malonyl-CoA [cytosol] + 9.8e-05 Succinyl-CoA [cytosol] + 0.088988 L-Cysteine [cytosol] + 0.000223 Tetrahydrofolate [cytosol] + 2e-06 btn [cytosol] + 0.437778 L-Leucine [cytosol] + 0.024805 dATP [cytosol] + 0.03327 Putrescine [cytosol] + 0.092056 L-Histidine [cytosol] + 0.000223 5-10-Methylenetetrahydrofolate [cytosol] + 0.214798 L-Proline [cytosol] + 0.234232 L-Asparagine [cytosol] + 2.4e-05 Co2+ [cytosol] + 0.154187 glycogen [cytosol] + 0.411184 L-Valine [cytosol] + 0.246506 L-Threonine [cytosol] + 0.000223 adocbl [cytosol] + 0.000223 10-Formyltetrahydrofolate [cytosol] + 0.18569 K+ [cytosol] + 0.000223 chor [cytosol] + 0.000223 Riboflavin [cytosol] + 0.025612 dGTP [cytosol] + 0.000307 ni2 [cytosol] + 0.008253 Mg [cytosol] + 0.006744 Spermidine [cytosol] + 0.000223 QH2 [cytosol] + 0.282306 L-Isoleucine [cytosol] + 0.000223 5mthf [cytosol] + 0.025612 dCTP [cytosol] + 0.024805 TTP [cytosol] + 0.004952 cl [cytosol] + 0.000223 Siroheme [cytosol] + 0.012379 NH3 [cytosol] + 5.5e-05 udcpdp [cytosol] + 0.000223 Menaquinol [cytosol] + 7e-06 Molybdate [cytosol] + 0.000116 Bis-molybdopterin guanine dinucleotide [cytosol] + 0.002944 clpn160 [periplasm] + 0.00229 clpn161 [periplasm] + 0.00118 clpn181 [periplasm] + 0.008151 colipa [extracellular space] + 0.000674 cu2 [cytosol] + 0.000223 Enterochelin [cytosol] + 0.007428 fe3 [cytosol] + 0.000223 Heme O C49H56FeN4O5 [cytosol] + 3e-06 Lipoate (protein bound) [cytosol] + 7e-06 Molybdopterin cytosine dinucleotide [cytosol] + 7e-06 Molybdopterin guanine dinucleotide [cytosol] + 0.001345 murein3p3p [periplasm] + 0.000605 murein3px4p [periplasm] + 0.005381 murein4p4p [periplasm] + 0.005448 murein4px4p [periplasm] + 0.000673 murein4px4px4p [periplasm] + 0.012366 Phosphatidylethanolamine (dihexadecanoyl, n-C16:0) [cytosol] + 0.031798 pe160 [periplasm] + 0.009618 Phosphatidylethanolamine (dihexadec-9enoyl, n-C16:1) [cytosol] + 0.024732 pe161 [periplasm] + 0.004957 Phosphatidylethanolamine (dioctadec-11-enoyl, n-C18:1) [cytosol] + 0.012747 pe181 [periplasm] + 0.005707 Phosphatidylglycerol (dihexadecanoyl, n-C16:0) [cytosol] + 0.004892 pg160 [periplasm] + 0.004439 Phosphatidylglycerol (dihexadec-9-enoyl, n-C16:1) [cytosol] + 0.003805 pg161 [periplasm] + 0.002288 Phosphatidylglycerol (dioctadec-11-enoyl, n-C18:1) [cytosol] + 0.001961 pg181 [periplasm] → 53.95 ADP [cytosol] + 53.9459 Phosphate [cytosol] + 0.749831 PPi [cytosol] + 53.95 H+ [cytosol] | several | - | - | -
ijo1366_ECOLI_1223_CLPNH161pp | H2O + clpn161 → H+ + pa161 + pg161 | periplasm | - | - | -
ijo1366_ECOLI_1288_PAPA161pp | H2O + pa161 → 12dgr161 + Phosphate | periplasm | - | - | -
ijo1366_ECOLI_1290_PLIPA1A161pp | H2O + pa161 → 2hdec9eg3p + hdcea | periplasm | - | - | -
ijo1366_ECOLI_1289_PLIPA2A161pp | H2O + pa161 → 1hdec9eg3p + H+ + hdcea | periplasm | - | - | -
ijo1366_ECOLI_1195_LPLIPAL1A161pp | 1hdec9eg3p + H2O → H+ + glyc3p + hdcea | periplasm | - | - | -
ijo1366_ECOLI_1320_PLIPA1G161pp | H2O + pg161 → 2agpg161 + H+ + hdcea | periplasm | - | - | -
ijo1366_ECOLI_1319_PLIPA2G161pp | H2O + pg161 → 1agpg161 + H+ + hdcea | periplasm | - | - | -
ijo1366_ECOLI_1191_LPLIPAL1G161pp | 1agpg161 + H2O → H+ + g3pg + hdcea | periplasm | - | - | -
ijo1366_ECOLI_1225_CLPNH181pp | H2O + clpn181 → H+ + pa181 + pg181 | periplasm | - | - | -
ijo1366_ECOLI_1294_PAPA181pp | H2O + pa181 → 12dgr181 + Phosphate | periplasm | - | - | -
ijo1366_ECOLI_1295_PLIPA2A181pp | H2O + pa181 → 1odec11eg3p + H+ + ocdcea | periplasm | - | - | -
ijo1366_ECOLI_1197_LPLIPAL1A181pp | 1odec11eg3p + H2O → H+ + glyc3p + ocdcea | periplasm | - | - | -
ijo1366_ECOLI_1296_PLIPA1A181pp | H2O + pa181 → 2odec11eg3p + ocdcea | periplasm | - | - | -
ijo1366_ECOLI_1324_PLIPA1G181pp | H2O + pg181 → 2agpg181 + H+ + ocdcea | periplasm | - | - | -
ijo1366_ECOLI_1323_PLIPA2G181pp | H2O + pg181 → 1agpg181 + H+ + ocdcea | periplasm | - | - | -
ijo1366_ECOLI_1193_LPLIPAL1G181pp | 1agpg181 + H2O → H+ + g3pg + ocdcea | periplasm | - | - | -
ijo1366_ECOLI_1219_CLPNH120pp | H2O + clpn120 → H+ + pa120 + pg120 | periplasm | - | - | -
ijo1366_ECOLI_1277_PLIPA2A120pp | H2O + pa120 → 1ddecg3p + H+ + ddca | periplasm | - | - | -
ijo1366_ECOLI_1194_LPLIPAL1A120pp | 1ddecg3p + H2O → H+ + glyc3p + ddca | periplasm | - | - | -
ijo1366_ECOLI_1278_PLIPA1A120pp | H2O + pa120 → 2ddecg3p + ddca | periplasm | - | - | -
ijo1366_ECOLI_1276_PAPA120pp | H2O + pa120 → 12dgr120 + Phosphate | periplasm | - | - | -
ijo1366_ECOLI_1311_PLIPA2G120pp | H2O + pg120 → 1agpg120 + H+ + ddca | periplasm | - | - | -
ijo1366_ECOLI_1187_LPLIPAL1G120pp | 1agpg120 + H2O → H+ + ddca + g3pg | periplasm | - | - | -
ijo1366_ECOLI_1312_PLIPA1G120pp | H2O + pg120 → 2agpg120 + H+ + ddca | periplasm | - | - | -
ijo1366_ECOLI_1224_CLPNH180pp | H2O + clpn180 → H+ + pa180 + pg180 | periplasm | - | - | -
ijo1366_ECOLI_1292_PLIPA2A180pp | H2O + pa180 → 1odecg3p + H+ + ocdca | periplasm | - | - | -
ijo1366_ECOLI_1198_LPLIPAL1A180pp | 1odecg3p + H2O → H+ + glyc3p + ocdca | periplasm | - | - | -
ijo1366_ECOLI_1293_PLIPA1A180pp | H2O + pa180 → 2odecg3p + ocdca | periplasm | - | - | -
ijo1366_ECOLI_1291_PAPA180pp | H2O + pa180 → 12dgr180 + Phosphate | periplasm | - | - | -
ijo1366_ECOLI_1322_PLIPA1G180pp | H2O + pg180 → 2agpg180 + H+ + ocdca | periplasm | - | - | -
ijo1366_ECOLI_1321_PLIPA2G180pp | H2O + pg180 → 1agpg180 + H+ + ocdca | periplasm | - | - | -
ijo1366_ECOLI_1192_LPLIPAL1G180pp | 1agpg180 + H2O → H+ + ocdca + g3pg | periplasm | - | - | -
ijo1366_ECOLI_1221_CLPNH141pp | H2O + clpn141 → H+ + pa141 + pg141 | periplasm | - | - | -
ijo1366_ECOLI_1282_PAPA141pp | H2O + pa141 → 12dgr141 + Phosphate | periplasm | - | - | -
ijo1366_ECOLI_1283_PLIPA2A141pp | H2O + pa141 → 1tdec7eg3p + H+ + ttdcea | periplasm | - | - | -
ijo1366_ECOLI_1199_LPLIPAL1A141pp | 1tdec7eg3p + H2O → H+ + glyc3p + ttdcea | periplasm | - | - | -
ijo1366_ECOLI_1284_PLIPA1A141pp | H2O + pa141 → 2tdec7eg3p + ttdcea | periplasm | - | - | -
ijo1366_ECOLI_1316_PLIPA1G141pp | H2O + pg141 → 2agpg141 + H+ + ttdcea | periplasm | - | - | -
ijo1366_ECOLI_1315_PLIPA2G141pp | H2O + pg141 → 1agpg141 + H+ + ttdcea | periplasm | - | - | -
ijo1366_ECOLI_1189_LPLIPAL1G141pp | 1agpg141 + H2O → H+ + g3pg + ttdcea | periplasm | - | - | -
ijo1366_ECOLI_1220_CLPNH140pp | H2O + clpn140 → H+ + pa140 + pg140 | periplasm | - | - | -
ijo1366_ECOLI_1279_PAPA140pp | H2O + pa140 → 12dgr140 + Phosphate | periplasm | - | - | -
ijo1366_ECOLI_1281_PLIPA1A140pp | H2O + pa140 → 2tdecg3p + ttdca | periplasm | - | - | -
ijo1366_ECOLI_1280_PLIPA2A140pp | H2O + pa140 → 1tdecg3p + H+ + ttdca | periplasm | - | - | -
ijo1366_ECOLI_1200_LPLIPAL1A140pp | 1tdecg3p + H2O → H+ + glyc3p + ttdca | periplasm | - | - | -
ijo1366_ECOLI_1313_PLIPA2G140pp | H2O + pg140 → 1agpg140 + H+ + ttdca | periplasm | - | - | -
ijo1366_ECOLI_1188_LPLIPAL1G140pp | 1agpg140 + H2O → H+ + g3pg + ttdca | periplasm | - | - | -
ijo1366_ECOLI_1314_PLIPA1G140pp | H2O + pg140 → 2agpg140 + H+ + ttdca | periplasm | - | - | -
ijo1366_ECOLI_1275_TYROXDApp | H2O + O2 + tym → h2o2 + nh4 + 4hoxpacd | periplasm | - | - | -
ijo1366_ECOLI_1307_PLIPA2E180pp | H2O + pe180 → 1agpe180 + H+ + ocdca | periplasm | - | - | -
ijo1366_ECOLI_1185_LPLIPAL1E180pp | 1agpe180 + H2O → H+ + Glycerophosphoethanolamine + ocdca | periplasm | - | - | -
ijo1366_ECOLI_1244_GPDDA2pp | H2O + Glycerophosphoethanolamine → H+ + glyc3p + etha | periplasm | - | - | -
ijo1366_ECOLI_1217_ARGDCpp | arg-L + H+ → co2 + agm | periplasm | - | - | -
ijo1366_ECOLI_1299_PLIPA2E140pp | H2O + pe140 → 1agpe140 + H+ + ttdca | periplasm | - | - | -
ijo1366_ECOLI_1181_LPLIPAL1E140pp | 1agpe140 + H2O → H+ + Glycerophosphoethanolamine + ttdca | periplasm | - | - | -
ijo1366_ECOLI_1334_R5PPpp | H2O + r5p → Phosphate + rib-D | periplasm | - | - | -
ijo1366_ECOLI_1255_NTP3pp | H2O + gtp → Phosphate + gdp + H+ | periplasm | - | - | -
ijo1366_ECOLI_2083_LIPAHTex | h + hdca + lipa → h2o + halipa | extracellular space | - | - | -
ijo1366_ECOLI_1353_MCTP1App | murein5p5p → ala-D + murein5px4p | periplasm | - | - | -
ECOLI_1_Biomass | H2O [cytosol] + ATP [cytosol] + NAD [cytosol] + NADP [cytosol] + CoA [cytosol] + FAD [cytosol] + Pyridoxal phosphate [cytosol] + S-Adenosyl-L-methionine [cytosol] + Fe2+ [cytosol] + L-Glutamate [cytosol] + Heme [cytosol] + Manganese [cytosol] + Glycine [cytosol] + Zn2+ [cytosol] + L-Alanine [cytosol] + GTP [cytosol] + L-Lysine [cytosol] + L-Aspartate [cytosol] + Sulfate [cytosol] + L-Arginine [cytosol] + CTP [cytosol] + L-Glutamine [cytosol] + L-Serine [cytosol] + TPP [cytosol] + L-Methionine [cytosol] + UTP [cytosol] + Ca2+ [cytosol] + L-Tryptophan [cytosol] + L-Phenylalanine [cytosol] + L-Tyrosine [cytosol] + L-Cysteine [cytosol] + Tetrahydrofolate [cytosol] + C00115 [cytosol] + L-Leucine [cytosol] + dATP [cytosol] + L-Histidine [cytosol] + 5-10-Methylenetetrahydrofolate [cytosol] + L-Proline [cytosol] + L-Asparagine [cytosol] + Co2+ [cytosol] + L-Valine [cytosol] + L-Threonine [cytosol] + 10-Formyltetrahydrofolate [cytosol] + K+ [cytosol] + Riboflavin [cytosol] + dGTP [cytosol] + Mg [cytosol] + L-Isoleucine [cytosol] + dCTP [cytosol] + TTP [cytosol] + Siroheme [cytosol] + NH3 [cytosol] + C03543 [cytosol] + 2-Octaprenyl-6-hydroxyphenol [cytosol] + kdo2-lipid iva [extracellular space] + Molybdate [cytosol] + cu2 [cytosol] + fe3 [cytosol] + murein5px4p [periplasm] + Phosphatidylethanolamine (dihexadecanoyl, n-C16:0) [cytosol] + pe160 [periplasm] + Phosphatidylethanolamine (dihexadec-9enoyl, n-C16:1) [cytosol] + pe161 [periplasm] → ADP [cytosol] + Phosphate [cytosol] + PPi [cytosol] + H+ [cytosol] | several | - | - | -
ijo1366_ECOLI_1271_MLDCP1App | H2O + murein5px4p → alaala + murein3px4p | periplasm | - | - | -
ijo1366_ECOLI_1259_MDDEP2pp | H2O + murein3px4p → murein4p3p | periplasm | - | - | -
ijo1366_ECOLI_1350_MLTGY2pp | murein4p3p → anhgm3p + anhgm4p | periplasm | - | - | -
ijo1366_ECOLI_1214_AGM3PApp | H2O + anhgm3p → LalaDgluMdap + anhgm | periplasm | - | - | -
ijo1366_ECOLI_1216_AGM4PApp | H2O + anhgm4p → LalaDgluMdapDala + anhgm | periplasm | - | - | -
ijo1366_ECOLI_1346_4PCPpp | H2O + LalaDgluMdapDala → ala-D + LalaDgluMdap | periplasm | - | - | -
ijo1366_ECOLI_1215_AGM4PCPpp | H2O + anhgm4p → ala-D + anhgm3p | periplasm | - | - | -
ijo1366_ECOLI_1260_MLDCP2Bpp | H2O + murein4p3p → ala-D + murein3p3p | periplasm | - | - | -
ijo1366_ECOLI_1349_MLTGY3pp | murein3p3p → 2 anhgm3p | periplasm | - | - | -
ijo1366_ECOLI_1272_MDDEP3pp | H2O + murein5px4p → murein5p4p | periplasm | - | - | -
ijo1366_ECOLI_1265_MDDCP4pp | H2O + murein5p4p → ala-D + murein4p4p | periplasm | - | - | -
ijo1366_ECOLI_1351_MLTGY1pp | murein4p4p → 2 anhgm4p | periplasm | - | - | -
ijo1366_ECOLI_1261_MLDCP1Bpp | H2O + murein4p4p → ala-D + murein4p3p | periplasm | - | - | -
ijo1366_ECOLI_1270_MDDCP1pp | H2O + murein5px4p → ala-D + murein4px4p | periplasm | - | - | -
ijo1366_ECOLI_1262_MDDEP1pp | H2O + murein4px4p → murein4p4p | periplasm | - | - | -
ijo1366_BIOMASS_Ec_iJO1366_core_53p95M: E. coli biomass objective function (iJO1366) - core - with 53.95 GAM estimate | 2.6e-05 [2Fe-2S] iron-sulfur cluster [cytosol] + 0.00026 [4Fe-4S] iron-sulfur cluster [cytosol] + 48.6015 H2O [cytosol] + 54.1248 ATP [cytosol] + 0.001831 NAD [cytosol] + 0.000447 NADP [cytosol] + 0.000576 CoA [cytosol] + 0.000223 FAD [cytosol] + 0.000223 Pyridoxal phosphate [cytosol] + 0.000223 S-Adenosyl-L-methionine [cytosol] + 0.006715 Fe2+ [cytosol] + 0.26316 L-Glutamate [cytosol] + 0.000223 Heme [cytosol] + 0.000691 Manganese [cytosol] + 0.612638 Glycine [cytosol] + 0.000341 Zn2+ [cytosol] + 0.513689 L-Alanine [cytosol] + 0.215096 GTP [cytosol] + 0.343161 L-Lysine [cytosol] + 0.241055 L-Aspartate [cytosol] + 0.004338 Sulfate [cytosol] + 0.295792 L-Arginine [cytosol] + 0.133508 CTP [cytosol] + 0.26316 L-Glutamine [cytosol] + 0.215792 L-Serine [cytosol] + 0.000223 TPP [cytosol] + 0.153686 L-Methionine [cytosol] + 0.144104 UTP [cytosol] + 0.005205 Ca2+ [cytosol] + 0.056843 L-Tryptophan [cytosol] + 0.185265 L-Phenylalanine [cytosol] + 0.137896 L-Tyrosine [cytosol] + 0.09158 L-Cysteine [cytosol] + 0.000223 Tetrahydrofolate [cytosol] + 2e-06 btn [cytosol] + 0.450531 L-Leucine [cytosol] + 0.026166 dATP [cytosol] + 0.094738 L-Histidine [cytosol] + 0.000223 5-10-Methylenetetrahydrofolate [cytosol] + 0.221055 L-Proline [cytosol] + 0.241055 L-Asparagine [cytosol] + 2.5e-05 Co2+ [cytosol] + 0.423162 L-Valine [cytosol] + 0.253687 L-Threonine [cytosol] + 0.000223 10-Formyltetrahydrofolate [cytosol] + 0.195193 K+ [cytosol] + 0.000223 Riboflavin [cytosol] + 0.027017 dGTP [cytosol] + 0.000323 ni2 [cytosol] + 0.008675 Mg [cytosol] + 0.290529 L-Isoleucine [cytosol] + 0.027017 dCTP [cytosol] + 0.026166 TTP [cytosol] + 0.005205 cl [cytosol] + 0.000223 Siroheme [cytosol] + 0.013013 NH3 [cytosol] + 5.5e-05 udcpdp [cytosol] + 0.000223 2-Octaprenyl-6-hydroxyphenol [cytosol] + 0.019456 kdo2-lipid iva [extracellular space] + 7e-06 Molybdate [cytosol] + 0.000122 Bis-molybdopterin guanine dinucleotide [cytosol] + 0.000709 cu2 [cytosol] + 0.007808 fe3 [cytosol] + 0.013894 murein5px4p [periplasm] + 0.017868 Phosphatidylethanolamine (dihexadecanoyl, n-C16:0) [cytosol] + 0.045946 pe160 [periplasm] + 0.054154 Phosphatidylethanolamine (dihexadec-9enoyl, n-C16:1) [cytosol] + 0.02106 pe161 [periplasm] → 53.95 ADP [cytosol] + 53.9457 Phosphate [cytosol] + 0.773903 PPi [cytosol] + 53.95 H+ [cytosol] | several | - | - | -
ijo1366_ECOLI_1239_NTD1pp | H2O + dump → Phosphate + duri | periplasm | - | - | -
ijo1366_ECOLI_1179_AAMYLpp | 14glucan → malthx | periplasm | - | - | -
ijo1366_ECOLI_1298_PLIPA1E120pp | H2O + pe120 → 2agpe120 + H+ + ddca | periplasm | - | - | -
ECOLI_2080_FE3HOXexs | fe3 + fe3hox-un → fe3hox | extracellular space | - | - | -
ijo1366_ECOLI_1203_23PDE9pp | H2O + 23cgmp → H+ + 3gmp | periplasm | - | - | -
ijo1366_ECOLI_1207_3NTD9pp | H2O + 3gmp → Phosphate + gsn | periplasm | - | - | -
ijo1366_ECOLI_1337_TYRPpp | H2O + tyrp → Phosphate + tyr-L | periplasm | - | - | -
ijo1366_ECOLI_1246_GPDDA5pp | H2O + g3pi → H+ + glyc3p + inost | periplasm | - | - | -
ijo1366_ECOLI_1218_ASNNpp | H2O + asn-L → asp-L + nh4 | periplasm | - | - | -
ijo1366_ECOLI_1235_42A12BOOXpp | H2O + O2 + dopa → h2o2 + nh4 + 34dhpac | periplasm | - | - | -
ijo1366_ECOLI_1253_NTD9pp | H2O + gmp → Phosphate + gsn | periplasm | - | - | -
ijo1366_ECOLI_1202_23PDE4pp | H2O + 23ccmp → H+ + 3cmp | periplasm | - | - | -
ijo1366_ECOLI_1206_3NTD4pp | H2O + 3cmp → Phosphate + cytd | periplasm | - | - | -
ijo1366_ECOLI_1213_NTD7pp | H2O + amp → Phosphate + adn | periplasm | - | - | -
ijo1366_ECOLI_2078_CPGNexs | cpgn-un + fe3 → cpgn | extracellular space | - | - | -
ijo1366_ECOLI_1303_PLIPA2E160pp | H2O + pe160 → 1agpe160 + H+ + hdca | periplasm | - | - | -
ijo1366_ECOLI_1183_LPLIPAL1E160pp | 1agpe160 + H2O → H+ + hdca + Glycerophosphoethanolamine | periplasm | - | - | -
ijo1366_ECOLI_1340_UACGALPpp | H2O + udpacgal → 2 H+ + ump + acgal1p | periplasm | - | - | -
ijo1366_ECOLI_1344_NTD2pp | H2O + ump → Phosphate + uri | periplasm | - | - | -
ijo1366_ECOLI_1209_ACGAL1PPpp | H2O + acgal1p → Phosphate + acgal | periplasm | - | - | -
ijo1366_ECOLI_1267_MLDCP2App | H2O + murein5p5p → alaala + murein5p3p | periplasm | - | - | -
ijo1366_ECOLI_1264_MDDCP5pp | H2O + murein5p3p → ala-D + murein4p3p | periplasm | - | - | -
ijo1366_ECOLI_1348_PETNT181pp | lipa + pe181 → 12dgr181 + enlipa | periplasm | - | - | -
ijo1366_ECOLI_1204_23PDE2pp | H2O + 23cump → H+ + 3ump | periplasm | - | - | -
ijo1366_ECOLI_1208_3NTD2pp | H2O + 3ump → Phosphate + uri | periplasm | - | - | -
ijo1366_ECOLI_1254_GTHRDHpp | H2O + gthrd → glu-L + cgly | periplasm | - | - | -
ijo1366_ECOLI_1176_CU1Opp | O2 + 4 H+ + 4 cu → 2 H2O + 4 cu2 | periplasm | - | - | -
ijo1366_ECOLI_1266_MDDCP3pp | H2O + murein5p5p → ala-D + murein5p4p | periplasm | - | - | -
ijo1366_ECOLI_1335_PTHRpp | H2O + thrp → Phosphate + thr-L | periplasm | - | - | -
ijo1366_ECOLI_1234_NTD12pp | H2O + dimp → Phosphate + din | periplasm | - | - | -
ijo1366_ECOLI_1247_GPDDA3pp | H2O + g3ps → ser-L + H+ + glyc3p | periplasm | - | - | -
ijo1366_ECOLI_2079_FEENTERexs | enter + fe3 → feenter | extracellular space | - | - | -
ijo1366_ECOLI_1355_MCTP2App | murein5p5p5p → 2 ala-D + murein5px4px4p | periplasm | - | - | -
ijo1366_ECOLI_1273_MDDCP2pp | H2O + murein5px4px4p → ala-D + murein4px4px4p | periplasm | - | - | -
ijo1366_ECOLI_1263_MDDEP4pp | H2O + murein4px4px4p → murein4px4p4p | periplasm | - | - | -
ijo1366_ECOLI_1352_MLTGY4pp | murein4px4p4p → anhgm4p + murein4px4p | periplasm | - | - | -
ijo1366_ECOLI_1306_PLIPA1E161pp | H2O + pe161 → 2agpe161 + H+ + hdcea | periplasm | - | - | -
ijo1366_ECOLI_1226_NTD4pp | H2O + cmp → Phosphate + cytd | periplasm | - | - | -
ijo1366_ECOLI_1310_PLIPA1E181pp | H2O + pe181 → 2agpe181 + H+ + ocdcea | periplasm | - | - | -
ijo1366_ECOLI_1305_PLIPA2E161pp | H2O + pe161 → 1agpe161 + H+ + hdcea | periplasm | - | - | -
ijo1366_ECOLI_1184_LPLIPAL1E161pp | 1agpe161 + H2O → H+ + Glycerophosphoethanolamine + hdcea | periplasm | - | - | -
ijo1366_ECOLI_1178_PHYTSpp | 6 H2O + minohp → 6 Phosphate + inost | periplasm | - | - | -
ijo1366_ECOLI_1257_LACZpp | H2O + LACT → glc-D + gal | periplasm | - | - | -
ijo1366_ECOLI_1229_LA4NTpp | colipa + uLa4n → udcpp + acolipa | periplasm | - | - | -
ijo1366_ECOLI_1243_GPDDA1pp | H2O + g3pc → H+ + glyc3p + chol | periplasm | - | - | -
ijo1366_ECOLI_1342_UDPGALPpp | H2O + udpgal → 2 H+ + ump + gal1p | periplasm | - | - | -
ijo1366_ECOLI_1249_GAL1PPpp | H2O + gal1p → Phosphate + gal | periplasm | - | - | -
ijo1366_ECOLI_1330_PGPP180pp | H2O + pgp180 → Phosphate + pg180 | periplasm | - | - | -
ijo1366_ECOLI_1297_PLIPA2E120pp | H2O + pe120 → 1agpe120 + H+ + ddca | periplasm | - | - | -
ijo1366_ECOLI_1180_LPLIPAL1E120pp | 1agpe120 + H2O → H+ + Glycerophosphoethanolamine + ddca | periplasm | - | - | -
ijo1366_ECOLI_1248_GALM2pp | gal-bD → gal | periplasm | - | - | -
ijo1366_ECOLI_1300_PLIPA1E140pp | H2O + pe140 → 2agpe140 + H+ + ttdca | periplasm | - | - | -
ijo1366_ECOLI_1341_UDPGPpp | H2O + udpg → 2 H+ + g1p + ump | periplasm | - | - | -
ijo1366_ECOLI_1242_G1PPpp | H2O + g1p → Phosphate + glc-D | periplasm | - | - | -
ijo1366_ECOLI_1343_UGLCURPpp | H2O + udpglcur → 2 H+ + ump + glcur1p | periplasm | - | - | -
ijo1366_ECOLI_1250_GUR1PPpp | H2O + glcur1p → Phosphate + glcur | periplasm | - | - | -
ijo1366_ECOLI_1301_PLIPA2E141pp | H2O + pe141 → 1agpe141 + H+ + ttdcea | periplasm | - | - | -
ijo1366_ECOLI_1182_LPLIPAL1E141pp | 1agpe141 + H2O → H+ + Glycerophosphoethanolamine + ttdcea | periplasm | - | - | -
ijo1366_ECOLI_2077_LIPAHT2ex | h + hdca + colipa → h2o + hacolipa | extracellular space | - | - | -
ijo1366_ECOLI_1231_NTD6pp | H2O + dAMP → Phosphate + dad-2 | periplasm | - | - | -
ijo1366_ECOLI_1354_MCTP1Bpp | murein5p5p → alaala + murein5px3p | periplasm | - | - | -
ijo1366_ECOLI_1268_MLDCP3App | H2O + murein5px3p → alaala + murein3px3p | periplasm | - | - | -
ijo1366_ECOLI_1258_MLDEP1pp | H2O + murein3px3p → murein3p3p | periplasm | - | - | -
ijo1366_ECOLI_1269_MLDEP2pp | H2O + murein5px3p → murein5p3p | periplasm | - | - | -
ECOLI_2081_FECRMexs | fe3 + fecrm-un → fecrm | extracellular space | - | - | -
ijo1366_ECOLI_1331_PGPP181pp | H2O + pgp181 → Phosphate + pg181 | periplasm | - | - | -
ijo1366_ECOLI_1238_NTD5pp | H2O + dtmp → Phosphate + thymd | periplasm | - | - | -
ECOLI_1175_ECAP1pp | 2 unagamuf → H+ + C03543 + eca2und | periplasm | - | - | -
ECOLI_1339_UDCPDPpp | H2O + C03543 → Phosphate + H+ + udcpp | periplasm | - | - | -
ECOLI_1240_ECAP2pp | eca2und + unagamuf → H+ + C03543 + eca3und | periplasm | - | - | -
ECOLI_1241_ECAP3pp | eca3und + unagamuf → H+ + C03543 + eca4und | periplasm | - | - | -
ECOLI_1227_ECA4OALpp | colipa + eca4und → H+ + C03543 + eca4colipa | periplasm | - | - | -
ijo1366_ECA4OALpp: Enterobacterial common antigen (x4) O-antigen ligase (periplasm) | colipa + eca4und → H+ + eca4colipa + Undecaprenyl diphosphate; C04574 | periplasm | - | - | -
ijo1366_COLIPAKpp: Lipid A core kinase (periplasm) | colipa + Undecaprenyl diphosphate; C04574 → udcpp + Core oligosaccharide lipid A diphosphate | periplasm | - | - | -
ijo1366_UDCPDPpp: Undecaprenyl-diphosphatase (periplasm) | H2O + Undecaprenyl diphosphate; C04574 → Phosphate + H+ + udcpp | periplasm | - | - | -
ijo1366_ECAP3pp: Enterobacterial common antigen polymerase (periplasm) | eca3und + unagamuf → H+ + eca4und + Undecaprenyl diphosphate; C04574 | periplasm | - | - | -
ijo1366_ECAP2pp: Enterobacterial common antigen polymerase (periplasm) | eca2und + unagamuf → H+ + eca3und + Undecaprenyl diphosphate; C04574 | periplasm | - | - | -
ijo1366_ECOLI_1325_PGPP120pp | H2O + pgp120 → Phosphate + pg120 | periplasm | - | - | -
ijo1366_ECOLI_1309_PLIPA2E181pp | H2O + pe181 → 1agpe181 + H+ + ocdcea | periplasm | - | - | -
ijo1366_ECOLI_1186_LPLIPAL1E181pp | 1agpe181 + H2O → H+ + Glycerophosphoethanolamine + ocdcea | periplasm | - | - | -
ijo1366_ECOLI_1302_PLIPA1E141pp | H2O + pe141 → 2agpe141 + H+ + ttdcea | periplasm | - | - | -
ijo1366_ECOLI_1338_UACGAMPpp | H2O + uacgam → 2 H+ + ump + acgam1p | periplasm | - | - | -
ijo1366_ECOLI_1210_ACGAM1PPpp | H2O + acgam1p → Phosphate + acgam | periplasm | - | - | -
ijo1366_ECOLI_1336_TREHpp | H2O + tre → 2 glc-D | periplasm | - | - | -
ijo1366_ECOLI_1329_PGPP161pp | H2O + pgp161 → Phosphate + pg161 | periplasm | - | - | -
ijo1366_ECOLI_1201_23PDE7pp | H2O + 23camp → H+ + 3amp | periplasm | - | - | -
ijo1366_ECOLI_1205_3NTD7pp | H2O + 3amp → Phosphate + adn | periplasm | - | - | -
ijo1366_ECOLI_1256_NTD11pp | H2O + imp → Phosphate + ins | periplasm | - | - | -
ijo1366_ECOLI_1326_PGPP140pp | H2O + pgp140 → Phosphate + pg140 | periplasm | - | - | -
ijo1366_ECOLI_1328_PGPP160pp | H2O + pgp160 → Phosphate + pg160 | periplasm | - | - | -
ijo1366_ECOLI_1332_PPTHpp | H2O + ppt → Phosphate + h2 | periplasm | - | - | -
ECOLI_2076_ARBTNexs | arbtn + fe3 → arbtn | extracellular space | - | - | -
ijo1366_ECOLI_1333_PSP_Lpp | H2O + pser-L → Phosphate + ser-L | periplasm | - | - | -
ijo1366_ECOLI_1304_PLIPA1E160pp | H2O + pe160 → 2agpe160 + H+ + hdca | periplasm | - | - | -
ijo1366_ECOLI_1230_CYANSTpp | tsul + cyan → H+ + so3 + tcynt | periplasm | - | - | -
ijo1366_ECOLI_1327_PGPP141pp | H2O + pgp141 → Phosphate + pg141 | periplasm | - | - | -
ijo1366_ECOLI_1347_PETNT161pp | lipa + pe161 → 12dgr161 + enlipa | periplasm | - | - | -
ECOLI_2082_FEOXAMexs | fe3 + feoxam-un → feoxam | extracellular space | - | - | -
ijo1366_ECOLI_1345_NTD10pp | H2O + xmp → Phosphate + xtsn | periplasm | - | - | -
ijo1366_ARBTNexs: Aerobactin Fe-loading reaction (spontaneous) | arbtn + fe3 → Aerobactin | extracellular space | - | - | -
ijo1366_ECAP1pp: Enterobacterial common antigen polymerase (periplasm) | 2 unagamuf → H+ + eca2und + Undecaprenyl diphosphate; C04574 | periplasm | - | - | -
ijo1366_FE3HOXexs: Fe(III) hydroxamate Fe-loading reaction (spontaneaous) | fe3 + fe3hox-un → fe3hox | extracellular space | - | - | -
ijo1366_FECRMexs: Ferrichrome Fe(III)-loading reaction (spontaneous) | fe3 + fecrm-un → fecrm | extracellular space | - | - | -
ijo1366_FEOXAMexs: Ferroxamine Fe3-loading reaction (spontaneous) | fe3 + feoxam-un → feoxam | extracellular space | - | - | -
R02659: rxn01922 | 2dhguln ⇌ H2O + 2-Dehydro-D-glucono-1,5-lactone | cytosol | - | - | -
R04048: rxn02841 | O2 + 2-Dehydro-D-glucose ⇌ H2O2 + 2-Dehydro-D-glucono-1,5-lactone | cytosol | - | - | -
ijo1366_ECOLI_88_LPLIPAL2E141 | 2-Acyl-sn-glycero-3-phosphoethanolamine (n-C14:1) + H2O → H+ + g3pe + Tetradecenoate (n-C14:1) | cytosol | - | - | -
ijo1366_ECOLI_87_2AGPEAT141 | 2-Acyl-sn-glycero-3-phosphoethanolamine (n-C14:1) + ATP + Tetradecenoate (n-C14:1) → PPi + AMP + Phosphatidylethanolamine (ditetradec-7-enoyl, n-C14:1) | cytosol | - | - | -
R04228: NADH:4-nitroquinoline-N-oxide oxidoreductase | 2 NADH + 2 H+ + 4-Nitroquinoline 1-oxide ⇌ H2O + 2 NAD + 4-Hydroxyaminoquinoline N-oxide | cytosol | - | - | -
ijo1366_ECOLI_265_APRAUR | NADPH + H+ + 5apru → NADP + 5aprbu | cytosol | - | - | -
ijo1366_ECOLI_264_PMDPHT | H2O + 5aprbu → Phosphate + 4r5au | cytosol | - | - | -
ijo1366_ECOLI_261_RBFSa | 4r5au + db4p → 2 H2O + Phosphate + dmlz | cytosol | - | - | -
ijo1366_ECOLI_19_RBFSb | 2 dmlz → Riboflavin + 4r5au | cytosol | - | - | -
R00550: D-Glucose-1-phosphate:riboflavin 5'-phosphotransferase | Glucose-1-phosphate + Riboflavin ⇌ D-Glucose + fmn | cytosol | - | - | -
R00302: Pyranose:oxygen 2-oxidoreductase | O2 + D-Glucose ⇌ H2O2 + 2-Dehydro-D-glucose | cytosol | - | - | -
ijo1366_ECOLI_495_HEX1 | ATP + D-Glucose → ADP + H+ + D-glucose-6-phosphate | cytosol | - | - | -
R00850: sn-Glycerol-3-phosphate:D-glucose 6-phosphotransferase | D-Glucose + Glycerol-3-phosphate ⇌ D-glucose-6-phosphate + glyc | cytosol | - | - | -